NAD Metabolism in an organism or community that the file does not name
Subsystem of GCF_964242455.1 (pascalaldo/bigg_models_data), a genome-scale metabolic model of an organism or community that the file does not name. It holds 3 reactions and 5 genes.
The model file names no subsystems; reactions are grouped by the subsystem or pathway that their identifiers have in BiGG, VMH, KEGG or MetaCyc, so a group may be only a fragment of its pathway.

- Deamino-NAD+ + H2O → AMP + 2 H+ + Nicotinate D-ribonucleotide in the cytosol. Deamino-NAD+ nucleotidohydrolase (EC 3.6.1.22, 3.6.1.9), encoded by CLOINNGCF_964242455_02985. KEGG R03004; MetaNetX MNXR97624.
- ATP + Deamino-NAD+ + L-Glutamine + H2O → AMP + L-Glutamate + H+ + NAD+ + Diphosphate in the cytosol. Nicotinate-mononucleotide adenylyltransferase (EC 6.3.5.1), encoded by CLOINNGCF_964242455_08995 or CLOINNGCF_964242455_09230. Rhea 24384, 24385; KEGG R00257; MetaNetX MNXR97678.
- Phosphate + N Ribosylnicotinamide ⇌ H+ + Nicotinamide + Alpha-D-Ribose 1-phosphate in the cytosol. Purine nucleoside phosphorylase (EC 2.4.2.1), encoded by CLOINNGCF_964242455_10555 or CLOINNGCF_964242455_17220. KEGG R02294; MetaNetX MNXR103048.